Glycerolipid metabolism in an organism that the file does not name (part 3 of 5)
Subsystem of ecModel_batch_curated (Yeast-Species-GEMs, ec_yHMPu5000034710_Kluyveromyces_dobzhanskii_GEM), a genome-scale metabolic model of an organism that the file does not name. It holds 540 reactions and 24 genes.

202. PC (1-16:0, 2-16:1) diacylglycerol (1-16:1, 2-18:1) acyltransferase, ER membrane (reversible), EC 2.3.1.158
   triglyceride (1-16:1, 2-18:1, 3-16:1) + 1-acylglycerophosphocholine (16:0) → diglyceride (1-16:1, 2-18:1) + phosphatidylcholine (1-16:0, 2-16:1)  (endoplasmic reticulum membrane)
   Genes: A0A0A8L9M1_9SACH

203. PE (1-16:0, 2-18:1) diacylglycerol (1-16:1, 2-18:1) acyltransferase, ER membrane, EC 2.3.1.158
   diglyceride (1-16:1, 2-18:1) + phosphatidylethanolamine (1-16:0, 2-18:1) → triglyceride (1-16:1, 2-18:1, 3-18:1) + 1-acylglycerophosphoethanolamine (16:0)  (endoplasmic reticulum membrane)
   Genes: A0A0A8L9M1_9SACH

204. PE (1-16:1, 2-18:1) diacylglycerol (1-16:1, 2-18:1) acyltransferase, ER membrane (reversible), EC 2.3.1.158
   triglyceride (1-16:1, 2-18:1, 3-18:1) + 1-acylglycerophosphoethanolamine (16:1) → diglyceride (1-16:1, 2-18:1) + phosphatidylethanolamine (1-16:1, 2-18:1)  (endoplasmic reticulum membrane)
   Genes: A0A0A8L9M1_9SACH

205. PE (1-16:1, 2-18:1) diacylglycerol (1-16:1, 2-18:1) acyltransferase, ER membrane, EC 2.3.1.158
   diglyceride (1-16:1, 2-18:1) + phosphatidylethanolamine (1-16:1, 2-18:1) → triglyceride (1-16:1, 2-18:1, 3-18:1) + 1-acylglycerophosphoethanolamine (16:1)  (endoplasmic reticulum membrane)
   Genes: A0A0A8L9M1_9SACH

206. PE (1-18:0, 2-18:1) diacylglycerol (1-16:1, 2-18:1) acyltransferase, ER membrane (reversible), EC 2.3.1.158
   triglyceride (1-16:1, 2-18:1, 3-18:1) + 1-acylglycerophosphoethanolamine (18:0) → diglyceride (1-16:1, 2-18:1) + phosphatidylethanolamine (1-18:0, 2-18:1)  (endoplasmic reticulum membrane)
   Genes: A0A0A8L9M1_9SACH

207. PE (1-18:0, 2-18:1) diacylglycerol (1-16:1, 2-18:1) acyltransferase, ER membrane, EC 2.3.1.158
   diglyceride (1-16:1, 2-18:1) + phosphatidylethanolamine (1-18:0, 2-18:1) → triglyceride (1-16:1, 2-18:1, 3-18:1) + 1-acylglycerophosphoethanolamine (18:0)  (endoplasmic reticulum membrane)
   Genes: A0A0A8L9M1_9SACH

208. PE (1-18:1, 2-18:1) diacylglycerol (1-16:1, 2-18:1) acyltransferase, ER membrane (reversible), EC 2.3.1.158
   triglyceride (1-16:1, 2-18:1, 3-18:1) + 1-acylglycerophosphoethanolamine (18:1) → diglyceride (1-16:1, 2-18:1) + phosphatidylethanolamine (1-18:1, 2-18:1)  (endoplasmic reticulum membrane)
   Genes: A0A0A8L9M1_9SACH

209. PE (1-18:1, 2-18:1) diacylglycerol (1-16:1, 2-18:1) acyltransferase, ER membrane, EC 2.3.1.158
   diglyceride (1-16:1, 2-18:1) + phosphatidylethanolamine (1-18:1, 2-18:1) → triglyceride (1-16:1, 2-18:1, 3-18:1) + 1-acylglycerophosphoethanolamine (18:1)  (endoplasmic reticulum membrane)
   Genes: A0A0A8L9M1_9SACH

210. PC (1-16:0, 2-18:1) diacylglycerol (1-16:1, 2-18:1) acyltransferase, ER membrane (reversible), EC 2.3.1.158
   triglyceride (1-16:1, 2-18:1, 3-18:1) + 1-acylglycerophosphocholine (16:0) → diglyceride (1-16:1, 2-18:1) + phosphatidylcholine (1-16:0, 2-18:1)  (endoplasmic reticulum membrane)
   Genes: A0A0A8L9M1_9SACH

211. PC (1-16:0, 2-16:1) diacylglycerol (1-16:1, 2-18:1) acyltransferase, ER membrane, EC 2.3.1.158
   diglyceride (1-16:1, 2-18:1) + phosphatidylcholine (1-16:0, 2-16:1) → triglyceride (1-16:1, 2-18:1, 3-16:1) + 1-acylglycerophosphocholine (16:0)  (endoplasmic reticulum membrane)
   Genes: A0A0A8L9M1_9SACH

212. PC (1-18:0, 2-16:1) diacylglycerol (1-16:1, 2-18:1) acyltransferase, ER membrane (reversible), EC 2.3.1.158
   triglyceride (1-16:1, 2-18:1, 3-16:1) + 1-acylglycerophosphocholine (18:0) → diglyceride (1-16:1, 2-18:1) + phosphatidylcholine (1-18:0, 2-16:1)  (endoplasmic reticulum membrane)
   Genes: A0A0A8L9M1_9SACH

213. PC (1-16:1, 2-16:1) diacylglycerol (1-16:1, 2-18:1) acyltransferase, ER membrane, EC 2.3.1.158
   diglyceride (1-16:1, 2-18:1) + phosphatidylcholine (1-16:1, 2-16:1) → triglyceride (1-16:1, 2-18:1, 3-16:1) + 1-acylglycerophosphocholine (16:1)  (endoplasmic reticulum membrane)
   Genes: A0A0A8L9M1_9SACH

214. PC (1-18:1, 2-16:1) diacylglycerol (1-16:1, 2-18:1) acyltransferase, ER membrane (reversible), EC 2.3.1.158
   triglyceride (1-16:1, 2-18:1, 3-16:1) + 1-acylglycerophosphocholine (18:1) → diglyceride (1-16:1, 2-18:1) + phosphatidylcholine (1-18:1, 2-16:1)  (endoplasmic reticulum membrane)
   Genes: A0A0A8L9M1_9SACH

215. PC (1-18:0, 2-16:1) diacylglycerol (1-16:1, 2-18:1) acyltransferase, ER membrane, EC 2.3.1.158
   diglyceride (1-16:1, 2-18:1) + phosphatidylcholine (1-18:0, 2-16:1) → triglyceride (1-16:1, 2-18:1, 3-16:1) + 1-acylglycerophosphocholine (18:0)  (endoplasmic reticulum membrane)
   Genes: A0A0A8L9M1_9SACH

216. PC (1-18:0, 2-18:1) diacylglycerol (1-16:1, 2-18:1) acyltransferase, ER membrane (reversible), EC 2.3.1.158
   triglyceride (1-16:1, 2-18:1, 3-18:1) + 1-acylglycerophosphocholine (18:0) → diglyceride (1-16:1, 2-18:1) + phosphatidylcholine (1-18:0, 2-18:1)  (endoplasmic reticulum membrane)
   Genes: A0A0A8L9M1_9SACH

217. PC (1-18:1, 2-16:1) diacylglycerol (1-16:1, 2-18:1) acyltransferase, ER membrane, EC 2.3.1.158
   diglyceride (1-16:1, 2-18:1) + phosphatidylcholine (1-18:1, 2-16:1) → triglyceride (1-16:1, 2-18:1, 3-16:1) + 1-acylglycerophosphocholine (18:1)  (endoplasmic reticulum membrane)
   Genes: A0A0A8L9M1_9SACH

218. PC (1-18:1, 2-18:1) diacylglycerol (1-16:1, 2-18:1) acyltransferase, ER membrane (reversible), EC 2.3.1.158
   triglyceride (1-16:1, 2-18:1, 3-18:1) + 1-acylglycerophosphocholine (18:1) → diglyceride (1-16:1, 2-18:1) + phosphatidylcholine (1-18:1, 2-18:1)  (endoplasmic reticulum membrane)
   Genes: A0A0A8L9M1_9SACH

219. PC (1-16:0, 2-18:1) diacylglycerol (1-16:1, 2-18:1) acyltransferase, ER membrane, EC 2.3.1.158
   diglyceride (1-16:1, 2-18:1) + phosphatidylcholine (1-16:0, 2-18:1) → triglyceride (1-16:1, 2-18:1, 3-18:1) + 1-acylglycerophosphocholine (16:0)  (endoplasmic reticulum membrane)
   Genes: A0A0A8L9M1_9SACH

220. PC (1-16:1, 2-18:1) diacylglycerol (1-16:1, 2-18:1) acyltransferase, ER membrane (reversible), EC 2.3.1.158
   triglyceride (1-16:1, 2-18:1, 3-18:1) + 1-acylglycerophosphocholine (16:1) → diglyceride (1-16:1, 2-18:1) + phosphatidylcholine (1-16:1, 2-18:1)  (endoplasmic reticulum membrane)
   Genes: A0A0A8L9M1_9SACH

221. PC (1-16:1, 2-18:1) diacylglycerol (1-16:1, 2-18:1) acyltransferase, ER membrane, EC 2.3.1.158
   diglyceride (1-16:1, 2-18:1) + phosphatidylcholine (1-16:1, 2-18:1) → triglyceride (1-16:1, 2-18:1, 3-18:1) + 1-acylglycerophosphocholine (16:1)  (endoplasmic reticulum membrane)
   Genes: A0A0A8L9M1_9SACH

222. PC (1-16:1, 2-16:1) diacylglycerol (1-18:0, 2-18:1) acyltransferase, ER membrane (reversible), EC 2.3.1.158
   triglyceride (1-18:0, 2-18:1, 3-16:1) + 1-acylglycerophosphocholine (16:1) → diglyceride (1-18:0, 2-18:1) + phosphatidylcholine (1-16:1, 2-16:1)  (endoplasmic reticulum membrane)
   Genes: A0A0A8L9M1_9SACH

223. diacylglycerol acyltransferase (1-18:0, 2-18:1, 3-16:0), ER membrane, EC 2.3.1.20, 2.3.1.22, 2.3.1.26
   palmitoyl-CoA + diglyceride (1-18:0, 2-18:1) → CoA + triglyceride (1-18:0, 2-18:1, 3-16:0)  (endoplasmic reticulum membrane)
   Genes: A0A0A8L4L3_9SACH

224. diacylglycerol acyltransferase (1-18:0, 2-18:1, 3-16:1), ER membrane, EC 2.3.1.20, 2.3.1.22, 2.3.1.26
   palmitoleoyl-CoA(4-) + diglyceride (1-18:0, 2-18:1) → CoA + triglyceride (1-18:0, 2-18:1, 3-16:1)  (endoplasmic reticulum membrane)
   Genes: A0A0A8L4L3_9SACH

225. PE (1-16:0, 2-16:1) diacylglycerol (1-18:0, 2-18:1) acyltransferase, ER membrane (reversible), EC 2.3.1.158
   triglyceride (1-18:0, 2-18:1, 3-16:1) + 1-acylglycerophosphoethanolamine (16:0) → diglyceride (1-18:0, 2-18:1) + phosphatidylethanolamine (1-16:0, 2-16:1)  (endoplasmic reticulum membrane)
   Genes: A0A0A8L9M1_9SACH

226. diacylglycerol acyltransferase (1-18:0, 2-18:1, 3-18:0), ER membrane, EC 2.3.1.20, 2.3.1.22, 2.3.1.26
   stearoyl-CoA + diglyceride (1-18:0, 2-18:1) → CoA + triglyceride (1-18:0, 2-18:1, 3-18:0)  (endoplasmic reticulum membrane)
   Genes: A0A0A8L4L3_9SACH

227. diacylglycerol acyltransferase (1-18:0, 2-18:1, 3-18:1), ER membrane, EC 2.3.1.20, 2.3.1.22, 2.3.1.26
   oleoyl-CoA + diglyceride (1-18:0, 2-18:1) → CoA + triglyceride (1-18:0, 2-18:1, 3-18:1)  (endoplasmic reticulum membrane)
   Genes: A0A0A8L4L3_9SACH

228. PE (1-16:0, 2-18:1) diacylglycerol (1-18:0, 2-18:1) acyltransferase, ER membrane (reversible), EC 2.3.1.158
   triglyceride (1-18:0, 2-18:1, 3-18:1) + 1-acylglycerophosphoethanolamine (16:0) → diglyceride (1-18:0, 2-18:1) + phosphatidylethanolamine (1-16:0, 2-18:1)  (endoplasmic reticulum membrane)
   Genes: A0A0A8L9M1_9SACH

229. PE (1-16:0, 2-16:1) diacylglycerol (1-18:0, 2-18:1) acyltransferase, ER membrane, EC 2.3.1.158
   diglyceride (1-18:0, 2-18:1) + phosphatidylethanolamine (1-16:0, 2-16:1) → triglyceride (1-18:0, 2-18:1, 3-16:1) + 1-acylglycerophosphoethanolamine (16:0)  (endoplasmic reticulum membrane)
   Genes: A0A0A8L9M1_9SACH

230. PE (1-16:1, 2-16:1) diacylglycerol (1-18:0, 2-18:1) acyltransferase, ER membrane (reversible), EC 2.3.1.158
   triglyceride (1-18:0, 2-18:1, 3-16:1) + 1-acylglycerophosphoethanolamine (16:1) → diglyceride (1-18:0, 2-18:1) + phosphatidylethanolamine (1-16:1, 2-16:1)  (endoplasmic reticulum membrane)
   Genes: A0A0A8L9M1_9SACH

231. PE (1-16:1, 2-16:1) diacylglycerol (1-18:0, 2-18:1) acyltransferase, ER membrane, EC 2.3.1.158
   diglyceride (1-18:0, 2-18:1) + phosphatidylethanolamine (1-16:1, 2-16:1) → triglyceride (1-18:0, 2-18:1, 3-16:1) + 1-acylglycerophosphoethanolamine (16:1)  (endoplasmic reticulum membrane)
   Genes: A0A0A8L9M1_9SACH

232. PE (1-18:0, 2-16:1) diacylglycerol (1-18:0, 2-18:1) acyltransferase, ER membrane (reversible), EC 2.3.1.158
   triglyceride (1-18:0, 2-18:1, 3-16:1) + 1-acylglycerophosphoethanolamine (18:0) → diglyceride (1-18:0, 2-18:1) + phosphatidylethanolamine (1-18:0, 2-16:1)  (endoplasmic reticulum membrane)
   Genes: A0A0A8L9M1_9SACH

233. PE (1-18:0, 2-16:1) diacylglycerol (1-18:0, 2-18:1) acyltransferase, ER membrane, EC 2.3.1.158
   diglyceride (1-18:0, 2-18:1) + phosphatidylethanolamine (1-18:0, 2-16:1) → triglyceride (1-18:0, 2-18:1, 3-16:1) + 1-acylglycerophosphoethanolamine (18:0)  (endoplasmic reticulum membrane)
   Genes: A0A0A8L9M1_9SACH

234. PE (1-18:1, 2-16:1) diacylglycerol (1-18:0, 2-18:1) acyltransferase, ER membrane (reversible), EC 2.3.1.158
   triglyceride (1-18:0, 2-18:1, 3-16:1) + 1-acylglycerophosphoethanolamine (18:1) → diglyceride (1-18:0, 2-18:1) + phosphatidylethanolamine (1-18:1, 2-16:1)  (endoplasmic reticulum membrane)
   Genes: A0A0A8L9M1_9SACH

235. PE (1-18:1, 2-16:1) diacylglycerol (1-18:0, 2-18:1) acyltransferase, ER membrane, EC 2.3.1.158
   diglyceride (1-18:0, 2-18:1) + phosphatidylethanolamine (1-18:1, 2-16:1) → triglyceride (1-18:0, 2-18:1, 3-16:1) + 1-acylglycerophosphoethanolamine (18:1)  (endoplasmic reticulum membrane)
   Genes: A0A0A8L9M1_9SACH

236. PC (1-16:0, 2-16:1) diacylglycerol (1-18:0, 2-18:1) acyltransferase, ER membrane (reversible), EC 2.3.1.158
   triglyceride (1-18:0, 2-18:1, 3-16:1) + 1-acylglycerophosphocholine (16:0) → diglyceride (1-18:0, 2-18:1) + phosphatidylcholine (1-16:0, 2-16:1)  (endoplasmic reticulum membrane)
   Genes: A0A0A8L9M1_9SACH

237. PE (1-16:0, 2-18:1) diacylglycerol (1-18:0, 2-18:1) acyltransferase, ER membrane, EC 2.3.1.158
   diglyceride (1-18:0, 2-18:1) + phosphatidylethanolamine (1-16:0, 2-18:1) → triglyceride (1-18:0, 2-18:1, 3-18:1) + 1-acylglycerophosphoethanolamine (16:0)  (endoplasmic reticulum membrane)
   Genes: A0A0A8L9M1_9SACH

238. PE (1-16:1, 2-18:1) diacylglycerol (1-18:0, 2-18:1) acyltransferase, ER membrane (reversible), EC 2.3.1.158
   triglyceride (1-18:0, 2-18:1, 3-18:1) + 1-acylglycerophosphoethanolamine (16:1) → diglyceride (1-18:0, 2-18:1) + phosphatidylethanolamine (1-16:1, 2-18:1)  (endoplasmic reticulum membrane)
   Genes: A0A0A8L9M1_9SACH

239. PE (1-16:1, 2-18:1) diacylglycerol (1-18:0, 2-18:1) acyltransferase, ER membrane, EC 2.3.1.158
   diglyceride (1-18:0, 2-18:1) + phosphatidylethanolamine (1-16:1, 2-18:1) → triglyceride (1-18:0, 2-18:1, 3-18:1) + 1-acylglycerophosphoethanolamine (16:1)  (endoplasmic reticulum membrane)
   Genes: A0A0A8L9M1_9SACH

240. PE (1-18:0, 2-18:1) diacylglycerol (1-18:0, 2-18:1) acyltransferase, ER membrane (reversible), EC 2.3.1.158
   triglyceride (1-18:0, 2-18:1, 3-18:1) + 1-acylglycerophosphoethanolamine (18:0) → diglyceride (1-18:0, 2-18:1) + phosphatidylethanolamine (1-18:0, 2-18:1)  (endoplasmic reticulum membrane)
   Genes: A0A0A8L9M1_9SACH

241. PE (1-18:0, 2-18:1) diacylglycerol (1-18:0, 2-18:1) acyltransferase, ER membrane, EC 2.3.1.158
   diglyceride (1-18:0, 2-18:1) + phosphatidylethanolamine (1-18:0, 2-18:1) → triglyceride (1-18:0, 2-18:1, 3-18:1) + 1-acylglycerophosphoethanolamine (18:0)  (endoplasmic reticulum membrane)
   Genes: A0A0A8L9M1_9SACH

242. PE (1-18:1, 2-18:1) diacylglycerol (1-18:0, 2-18:1) acyltransferase, ER membrane (reversible), EC 2.3.1.158
   triglyceride (1-18:0, 2-18:1, 3-18:1) + 1-acylglycerophosphoethanolamine (18:1) → diglyceride (1-18:0, 2-18:1) + phosphatidylethanolamine (1-18:1, 2-18:1)  (endoplasmic reticulum membrane)
   Genes: A0A0A8L9M1_9SACH

243. PE (1-18:1, 2-18:1) diacylglycerol (1-18:0, 2-18:1) acyltransferase, ER membrane, EC 2.3.1.158
   diglyceride (1-18:0, 2-18:1) + phosphatidylethanolamine (1-18:1, 2-18:1) → triglyceride (1-18:0, 2-18:1, 3-18:1) + 1-acylglycerophosphoethanolamine (18:1)  (endoplasmic reticulum membrane)
   Genes: A0A0A8L9M1_9SACH

244. PC (1-16:0, 2-18:1) diacylglycerol (1-18:0, 2-18:1) acyltransferase, ER membrane (reversible), EC 2.3.1.158
   triglyceride (1-18:0, 2-18:1, 3-18:1) + 1-acylglycerophosphocholine (16:0) → diglyceride (1-18:0, 2-18:1) + phosphatidylcholine (1-16:0, 2-18:1)  (endoplasmic reticulum membrane)
   Genes: A0A0A8L9M1_9SACH

245. PC (1-16:0, 2-16:1) diacylglycerol (1-18:0, 2-18:1) acyltransferase, ER membrane, EC 2.3.1.158
   diglyceride (1-18:0, 2-18:1) + phosphatidylcholine (1-16:0, 2-16:1) → triglyceride (1-18:0, 2-18:1, 3-16:1) + 1-acylglycerophosphocholine (16:0)  (endoplasmic reticulum membrane)
   Genes: A0A0A8L9M1_9SACH

246. PC (1-18:0, 2-16:1) diacylglycerol (1-18:0, 2-18:1) acyltransferase, ER membrane (reversible), EC 2.3.1.158
   triglyceride (1-18:0, 2-18:1, 3-16:1) + 1-acylglycerophosphocholine (18:0) → diglyceride (1-18:0, 2-18:1) + phosphatidylcholine (1-18:0, 2-16:1)  (endoplasmic reticulum membrane)
   Genes: A0A0A8L9M1_9SACH

247. PC (1-16:1, 2-16:1) diacylglycerol (1-18:0, 2-18:1) acyltransferase, ER membrane, EC 2.3.1.158
   diglyceride (1-18:0, 2-18:1) + phosphatidylcholine (1-16:1, 2-16:1) → triglyceride (1-18:0, 2-18:1, 3-16:1) + 1-acylglycerophosphocholine (16:1)  (endoplasmic reticulum membrane)
   Genes: A0A0A8L9M1_9SACH

248. PC (1-18:1, 2-16:1) diacylglycerol (1-18:0, 2-18:1) acyltransferase, ER membrane (reversible), EC 2.3.1.158
   triglyceride (1-18:0, 2-18:1, 3-16:1) + 1-acylglycerophosphocholine (18:1) → diglyceride (1-18:0, 2-18:1) + phosphatidylcholine (1-18:1, 2-16:1)  (endoplasmic reticulum membrane)
   Genes: A0A0A8L9M1_9SACH

249. PC (1-18:0, 2-16:1) diacylglycerol (1-18:0, 2-18:1) acyltransferase, ER membrane, EC 2.3.1.158
   diglyceride (1-18:0, 2-18:1) + phosphatidylcholine (1-18:0, 2-16:1) → triglyceride (1-18:0, 2-18:1, 3-16:1) + 1-acylglycerophosphocholine (18:0)  (endoplasmic reticulum membrane)
   Genes: A0A0A8L9M1_9SACH

250. PC (1-18:0, 2-18:1) diacylglycerol (1-18:0, 2-18:1) acyltransferase, ER membrane (reversible), EC 2.3.1.158
   triglyceride (1-18:0, 2-18:1, 3-18:1) + 1-acylglycerophosphocholine (18:0) → diglyceride (1-18:0, 2-18:1) + phosphatidylcholine (1-18:0, 2-18:1)  (endoplasmic reticulum membrane)
   Genes: A0A0A8L9M1_9SACH

251. PC (1-18:1, 2-16:1) diacylglycerol (1-18:0, 2-18:1) acyltransferase, ER membrane, EC 2.3.1.158
   diglyceride (1-18:0, 2-18:1) + phosphatidylcholine (1-18:1, 2-16:1) → triglyceride (1-18:0, 2-18:1, 3-16:1) + 1-acylglycerophosphocholine (18:1)  (endoplasmic reticulum membrane)
   Genes: A0A0A8L9M1_9SACH

252. PC (1-18:1, 2-18:1) diacylglycerol (1-18:0, 2-18:1) acyltransferase, ER membrane (reversible), EC 2.3.1.158
   triglyceride (1-18:0, 2-18:1, 3-18:1) + 1-acylglycerophosphocholine (18:1) → diglyceride (1-18:0, 2-18:1) + phosphatidylcholine (1-18:1, 2-18:1)  (endoplasmic reticulum membrane)
   Genes: A0A0A8L9M1_9SACH

253. PC (1-16:0, 2-18:1) diacylglycerol (1-18:0, 2-18:1) acyltransferase, ER membrane, EC 2.3.1.158
   diglyceride (1-18:0, 2-18:1) + phosphatidylcholine (1-16:0, 2-18:1) → triglyceride (1-18:0, 2-18:1, 3-18:1) + 1-acylglycerophosphocholine (16:0)  (endoplasmic reticulum membrane)
   Genes: A0A0A8L9M1_9SACH

254. PC (1-16:1, 2-18:1) diacylglycerol (1-18:0, 2-18:1) acyltransferase, ER membrane (reversible), EC 2.3.1.158
   triglyceride (1-18:0, 2-18:1, 3-18:1) + 1-acylglycerophosphocholine (16:1) → diglyceride (1-18:0, 2-18:1) + phosphatidylcholine (1-16:1, 2-18:1)  (endoplasmic reticulum membrane)
   Genes: A0A0A8L9M1_9SACH

255. PC (1-16:1, 2-18:1) diacylglycerol (1-18:0, 2-18:1) acyltransferase, ER membrane, EC 2.3.1.158
   diglyceride (1-18:0, 2-18:1) + phosphatidylcholine (1-16:1, 2-18:1) → triglyceride (1-18:0, 2-18:1, 3-18:1) + 1-acylglycerophosphocholine (16:1)  (endoplasmic reticulum membrane)
   Genes: A0A0A8L9M1_9SACH

256. PC (1-16:1, 2-16:1) diacylglycerol (1-18:1, 2-18:1) acyltransferase, ER membrane (reversible), EC 2.3.1.158
   triglyceride (1-18:1, 2-18:1, 3-16:1) + 1-acylglycerophosphocholine (16:1) → diglyceride (1-18:1, 2-18:1) + phosphatidylcholine (1-16:1, 2-16:1)  (endoplasmic reticulum membrane)
   Genes: A0A0A8L9M1_9SACH

257. diacylglycerol acyltransferase (1-18:1, 2-18:1, 3-16:0), ER membrane, EC 2.3.1.20, 2.3.1.22, 2.3.1.26
   palmitoyl-CoA + diglyceride (1-18:1, 2-18:1) → CoA + triglyceride (1-18:1, 2-18:1, 3-16:0)  (endoplasmic reticulum membrane)
   Genes: A0A0A8L4L3_9SACH

258. diacylglycerol acyltransferase (1-18:1, 2-18:1, 3-16:1), ER membrane, EC 2.3.1.20, 2.3.1.22, 2.3.1.26
   palmitoleoyl-CoA(4-) + diglyceride (1-18:1, 2-18:1) → CoA + triglyceride (1-18:1, 2-18:1, 3-16:1)  (endoplasmic reticulum membrane)
   Genes: A0A0A8L4L3_9SACH

259. PE (1-16:0, 2-16:1) diacylglycerol (1-18:1, 2-18:1) acyltransferase, ER membrane (reversible), EC 2.3.1.158
   triglyceride (1-18:1, 2-18:1, 3-16:1) + 1-acylglycerophosphoethanolamine (16:0) → diglyceride (1-18:1, 2-18:1) + phosphatidylethanolamine (1-16:0, 2-16:1)  (endoplasmic reticulum membrane)
   Genes: A0A0A8L9M1_9SACH

260. diacylglycerol acyltransferase (1-18:1, 2-18:1, 3-18:0), ER membrane, EC 2.3.1.20, 2.3.1.22, 2.3.1.26
   stearoyl-CoA + diglyceride (1-18:1, 2-18:1) → CoA + triglyceride (1-18:1, 2-18:1, 3-18:0)  (endoplasmic reticulum membrane)
   Genes: A0A0A8L4L3_9SACH

261. diacylglycerol acyltransferase (1-18:1, 2-18:1, 3-18:1), ER membrane, EC 2.3.1.20, 2.3.1.22, 2.3.1.26
   oleoyl-CoA + diglyceride (1-18:1, 2-18:1) → CoA + triglyceride (1-18:1, 2-18:1, 3-18:1)  (endoplasmic reticulum membrane)
   Genes: A0A0A8L4L3_9SACH

262. PE (1-16:0, 2-18:1) diacylglycerol (1-18:1, 2-18:1) acyltransferase, ER membrane (reversible), EC 2.3.1.158
   triglyceride (1-18:1, 2-18:1, 3-18:1) + 1-acylglycerophosphoethanolamine (16:0) → diglyceride (1-18:1, 2-18:1) + phosphatidylethanolamine (1-16:0, 2-18:1)  (endoplasmic reticulum membrane)
   Genes: A0A0A8L9M1_9SACH

263. PE (1-16:0, 2-16:1) diacylglycerol (1-18:1, 2-18:1) acyltransferase, ER membrane, EC 2.3.1.158
   diglyceride (1-18:1, 2-18:1) + phosphatidylethanolamine (1-16:0, 2-16:1) → triglyceride (1-18:1, 2-18:1, 3-16:1) + 1-acylglycerophosphoethanolamine (16:0)  (endoplasmic reticulum membrane)
   Genes: A0A0A8L9M1_9SACH

264. PE (1-16:1, 2-16:1) diacylglycerol (1-18:1, 2-18:1) acyltransferase, ER membrane (reversible), EC 2.3.1.158
   triglyceride (1-18:1, 2-18:1, 3-16:1) + 1-acylglycerophosphoethanolamine (16:1) → diglyceride (1-18:1, 2-18:1) + phosphatidylethanolamine (1-16:1, 2-16:1)  (endoplasmic reticulum membrane)
   Genes: A0A0A8L9M1_9SACH

265. PE (1-16:1, 2-16:1) diacylglycerol (1-18:1, 2-18:1) acyltransferase, ER membrane, EC 2.3.1.158
   diglyceride (1-18:1, 2-18:1) + phosphatidylethanolamine (1-16:1, 2-16:1) → triglyceride (1-18:1, 2-18:1, 3-16:1) + 1-acylglycerophosphoethanolamine (16:1)  (endoplasmic reticulum membrane)
   Genes: A0A0A8L9M1_9SACH

266. PE (1-18:0, 2-16:1) diacylglycerol (1-18:1, 2-18:1) acyltransferase, ER membrane (reversible), EC 2.3.1.158
   triglyceride (1-18:1, 2-18:1, 3-16:1) + 1-acylglycerophosphoethanolamine (18:0) → diglyceride (1-18:1, 2-18:1) + phosphatidylethanolamine (1-18:0, 2-16:1)  (endoplasmic reticulum membrane)
   Genes: A0A0A8L9M1_9SACH

267. PE (1-18:0, 2-16:1) diacylglycerol (1-18:1, 2-18:1) acyltransferase, ER membrane, EC 2.3.1.158
   diglyceride (1-18:1, 2-18:1) + phosphatidylethanolamine (1-18:0, 2-16:1) → triglyceride (1-18:1, 2-18:1, 3-16:1) + 1-acylglycerophosphoethanolamine (18:0)  (endoplasmic reticulum membrane)
   Genes: A0A0A8L9M1_9SACH

268. PE (1-18:1, 2-16:1) diacylglycerol (1-18:1, 2-18:1) acyltransferase, ER membrane (reversible), EC 2.3.1.158
   triglyceride (1-18:1, 2-18:1, 3-16:1) + 1-acylglycerophosphoethanolamine (18:1) → diglyceride (1-18:1, 2-18:1) + phosphatidylethanolamine (1-18:1, 2-16:1)  (endoplasmic reticulum membrane)
   Genes: A0A0A8L9M1_9SACH

269. PE (1-18:1, 2-16:1) diacylglycerol (1-18:1, 2-18:1) acyltransferase, ER membrane, EC 2.3.1.158
   diglyceride (1-18:1, 2-18:1) + phosphatidylethanolamine (1-18:1, 2-16:1) → triglyceride (1-18:1, 2-18:1, 3-16:1) + 1-acylglycerophosphoethanolamine (18:1)  (endoplasmic reticulum membrane)
   Genes: A0A0A8L9M1_9SACH

270. PC (1-16:0, 2-16:1) diacylglycerol (1-18:1, 2-18:1) acyltransferase, ER membrane (reversible), EC 2.3.1.158
   triglyceride (1-18:1, 2-18:1, 3-16:1) + 1-acylglycerophosphocholine (16:0) → diglyceride (1-18:1, 2-18:1) + phosphatidylcholine (1-16:0, 2-16:1)  (endoplasmic reticulum membrane)
   Genes: A0A0A8L9M1_9SACH

271. PE (1-16:0, 2-18:1) diacylglycerol (1-18:1, 2-18:1) acyltransferase, ER membrane, EC 2.3.1.158
   diglyceride (1-18:1, 2-18:1) + phosphatidylethanolamine (1-16:0, 2-18:1) → triglyceride (1-18:1, 2-18:1, 3-18:1) + 1-acylglycerophosphoethanolamine (16:0)  (endoplasmic reticulum membrane)
   Genes: A0A0A8L9M1_9SACH

272. PE (1-16:1, 2-18:1) diacylglycerol (1-18:1, 2-18:1) acyltransferase, ER membrane (reversible), EC 2.3.1.158
   triglyceride (1-18:1, 2-18:1, 3-18:1) + 1-acylglycerophosphoethanolamine (16:1) → diglyceride (1-18:1, 2-18:1) + phosphatidylethanolamine (1-16:1, 2-18:1)  (endoplasmic reticulum membrane)
   Genes: A0A0A8L9M1_9SACH

273. PE (1-16:1, 2-18:1) diacylglycerol (1-18:1, 2-18:1) acyltransferase, ER membrane, EC 2.3.1.158
   diglyceride (1-18:1, 2-18:1) + phosphatidylethanolamine (1-16:1, 2-18:1) → triglyceride (1-18:1, 2-18:1, 3-18:1) + 1-acylglycerophosphoethanolamine (16:1)  (endoplasmic reticulum membrane)
   Genes: A0A0A8L9M1_9SACH

274. PE (1-18:0, 2-18:1) diacylglycerol (1-18:1, 2-18:1) acyltransferase, ER membrane (reversible), EC 2.3.1.158
   triglyceride (1-18:1, 2-18:1, 3-18:1) + 1-acylglycerophosphoethanolamine (18:0) → diglyceride (1-18:1, 2-18:1) + phosphatidylethanolamine (1-18:0, 2-18:1)  (endoplasmic reticulum membrane)
   Genes: A0A0A8L9M1_9SACH

275. PE (1-18:0, 2-18:1) diacylglycerol (1-18:1, 2-18:1) acyltransferase, ER membrane, EC 2.3.1.158
   diglyceride (1-18:1, 2-18:1) + phosphatidylethanolamine (1-18:0, 2-18:1) → triglyceride (1-18:1, 2-18:1, 3-18:1) + 1-acylglycerophosphoethanolamine (18:0)  (endoplasmic reticulum membrane)
   Genes: A0A0A8L9M1_9SACH

276. PE (1-18:1, 2-18:1) diacylglycerol (1-18:1, 2-18:1) acyltransferase, ER membrane (reversible), EC 2.3.1.158
   triglyceride (1-18:1, 2-18:1, 3-18:1) + 1-acylglycerophosphoethanolamine (18:1) → diglyceride (1-18:1, 2-18:1) + phosphatidylethanolamine (1-18:1, 2-18:1)  (endoplasmic reticulum membrane)
   Genes: A0A0A8L9M1_9SACH

277. PE (1-18:1, 2-18:1) diacylglycerol (1-18:1, 2-18:1) acyltransferase, ER membrane, EC 2.3.1.158
   diglyceride (1-18:1, 2-18:1) + phosphatidylethanolamine (1-18:1, 2-18:1) → triglyceride (1-18:1, 2-18:1, 3-18:1) + 1-acylglycerophosphoethanolamine (18:1)  (endoplasmic reticulum membrane)
   Genes: A0A0A8L9M1_9SACH

278. PC (1-16:0, 2-18:1) diacylglycerol (1-18:1, 2-18:1) acyltransferase, ER membrane (reversible), EC 2.3.1.158
   triglyceride (1-18:1, 2-18:1, 3-18:1) + 1-acylglycerophosphocholine (16:0) → diglyceride (1-18:1, 2-18:1) + phosphatidylcholine (1-16:0, 2-18:1)  (endoplasmic reticulum membrane)
   Genes: A0A0A8L9M1_9SACH

279. PC (1-16:0, 2-16:1) diacylglycerol (1-18:1, 2-18:1) acyltransferase, ER membrane, EC 2.3.1.158
   diglyceride (1-18:1, 2-18:1) + phosphatidylcholine (1-16:0, 2-16:1) → triglyceride (1-18:1, 2-18:1, 3-16:1) + 1-acylglycerophosphocholine (16:0)  (endoplasmic reticulum membrane)
   Genes: A0A0A8L9M1_9SACH

280. PC (1-18:0, 2-16:1) diacylglycerol (1-18:1, 2-18:1) acyltransferase, ER membrane (reversible), EC 2.3.1.158
   triglyceride (1-18:1, 2-18:1, 3-16:1) + 1-acylglycerophosphocholine (18:0) → diglyceride (1-18:1, 2-18:1) + phosphatidylcholine (1-18:0, 2-16:1)  (endoplasmic reticulum membrane)
   Genes: A0A0A8L9M1_9SACH

281. PC (1-16:1, 2-16:1) diacylglycerol (1-18:1, 2-18:1) acyltransferase, ER membrane, EC 2.3.1.158
   diglyceride (1-18:1, 2-18:1) + phosphatidylcholine (1-16:1, 2-16:1) → triglyceride (1-18:1, 2-18:1, 3-16:1) + 1-acylglycerophosphocholine (16:1)  (endoplasmic reticulum membrane)
   Genes: A0A0A8L9M1_9SACH

282. PC (1-18:1, 2-16:1) diacylglycerol (1-18:1, 2-18:1) acyltransferase, ER membrane (reversible), EC 2.3.1.158
   triglyceride (1-18:1, 2-18:1, 3-16:1) + 1-acylglycerophosphocholine (18:1) → diglyceride (1-18:1, 2-18:1) + phosphatidylcholine (1-18:1, 2-16:1)  (endoplasmic reticulum membrane)
   Genes: A0A0A8L9M1_9SACH

283. PC (1-18:0, 2-16:1) diacylglycerol (1-18:1, 2-18:1) acyltransferase, ER membrane, EC 2.3.1.158
   diglyceride (1-18:1, 2-18:1) + phosphatidylcholine (1-18:0, 2-16:1) → triglyceride (1-18:1, 2-18:1, 3-16:1) + 1-acylglycerophosphocholine (18:0)  (endoplasmic reticulum membrane)
   Genes: A0A0A8L9M1_9SACH

284. PC (1-18:0, 2-18:1) diacylglycerol (1-18:1, 2-18:1) acyltransferase, ER membrane (reversible), EC 2.3.1.158
   triglyceride (1-18:1, 2-18:1, 3-18:1) + 1-acylglycerophosphocholine (18:0) → diglyceride (1-18:1, 2-18:1) + phosphatidylcholine (1-18:0, 2-18:1)  (endoplasmic reticulum membrane)
   Genes: A0A0A8L9M1_9SACH

285. PC (1-18:1, 2-16:1) diacylglycerol (1-18:1, 2-18:1) acyltransferase, ER membrane, EC 2.3.1.158
   diglyceride (1-18:1, 2-18:1) + phosphatidylcholine (1-18:1, 2-16:1) → triglyceride (1-18:1, 2-18:1, 3-16:1) + 1-acylglycerophosphocholine (18:1)  (endoplasmic reticulum membrane)
   Genes: A0A0A8L9M1_9SACH

286. PC (1-18:1, 2-18:1) diacylglycerol (1-18:1, 2-18:1) acyltransferase, ER membrane (reversible), EC 2.3.1.158
   triglyceride (1-18:1, 2-18:1, 3-18:1) + 1-acylglycerophosphocholine (18:1) → diglyceride (1-18:1, 2-18:1) + phosphatidylcholine (1-18:1, 2-18:1)  (endoplasmic reticulum membrane)
   Genes: A0A0A8L9M1_9SACH

287. PC (1-16:0, 2-18:1) diacylglycerol (1-18:1, 2-18:1) acyltransferase, ER membrane, EC 2.3.1.158
   diglyceride (1-18:1, 2-18:1) + phosphatidylcholine (1-16:0, 2-18:1) → triglyceride (1-18:1, 2-18:1, 3-18:1) + 1-acylglycerophosphocholine (16:0)  (endoplasmic reticulum membrane)
   Genes: A0A0A8L9M1_9SACH

288. PC (1-16:1, 2-18:1) diacylglycerol (1-18:1, 2-18:1) acyltransferase, ER membrane (reversible), EC 2.3.1.158
   triglyceride (1-18:1, 2-18:1, 3-18:1) + 1-acylglycerophosphocholine (16:1) → diglyceride (1-18:1, 2-18:1) + phosphatidylcholine (1-16:1, 2-18:1)  (endoplasmic reticulum membrane)
   Genes: A0A0A8L9M1_9SACH

289. PC (1-16:1, 2-18:1) diacylglycerol (1-18:1, 2-18:1) acyltransferase, ER membrane, EC 2.3.1.158
   diglyceride (1-18:1, 2-18:1) + phosphatidylcholine (1-16:1, 2-18:1) → triglyceride (1-18:1, 2-18:1, 3-18:1) + 1-acylglycerophosphocholine (16:1)  (endoplasmic reticulum membrane)
   Genes: A0A0A8L9M1_9SACH

290. PC (1-18:0, 2-18:1) diacylglycerol (1-18:1, 2-18:1) acyltransferase, ER membrane, EC 2.3.1.158
   diglyceride (1-18:1, 2-18:1) + phosphatidylcholine (1-18:0, 2-18:1) → triglyceride (1-18:1, 2-18:1, 3-18:1) + 1-acylglycerophosphocholine (18:0)  (endoplasmic reticulum membrane)
   Genes: A0A0A8L9M1_9SACH

291. PC (1-18:1, 2-18:1) diacylglycerol (1-18:1, 2-18:1) acyltransferase, ER membrane, EC 2.3.1.158
   diglyceride (1-18:1, 2-18:1) + phosphatidylcholine (1-18:1, 2-18:1) → triglyceride (1-18:1, 2-18:1, 3-18:1) + 1-acylglycerophosphocholine (18:1)  (endoplasmic reticulum membrane)
   Genes: A0A0A8L9M1_9SACH

292. PC (1-18:1, 2-18:1) diacylglycerol (1-16:0, 2-16:1) acyltransferase, ER membrane, EC 2.3.1.158
   diglyceride (1-16:0, 2-16:1) + phosphatidylcholine (1-18:1, 2-18:1) → triglyceride (1-16:0, 2-16:1, 3-18:1) + 1-acylglycerophosphocholine (18:1)  (endoplasmic reticulum membrane)
   Genes: A0A0A8L9M1_9SACH

293. PC (1-18:1, 2-18:1) diacylglycerol (1-16:1, 2-16:1) acyltransferase, ER membrane, EC 2.3.1.158
   diglyceride (1-16:1, 2-16:1) + phosphatidylcholine (1-18:1, 2-18:1) → triglyceride (1-16:1, 2-16:1, 3-18:1) + 1-acylglycerophosphocholine (18:1)  (endoplasmic reticulum membrane)
   Genes: A0A0A8L9M1_9SACH

294. PC (1-18:1, 2-18:1) diacylglycerol (1-18:0, 2-16:1) acyltransferase, ER membrane, EC 2.3.1.158
   diglyceride (1-18:0, 2-16:1) + phosphatidylcholine (1-18:1, 2-18:1) → triglyceride (1-18:0, 2-16:1, 3-18:1) + 1-acylglycerophosphocholine (18:1)  (endoplasmic reticulum membrane)
   Genes: A0A0A8L9M1_9SACH

295. PC (1-18:1, 2-18:1) diacylglycerol (1-18:1, 2-16:1) acyltransferase, ER membrane, EC 2.3.1.158
   diglyceride (1-18:1, 2-16:1) + phosphatidylcholine (1-18:1, 2-18:1) → triglyceride (1-18:1, 2-16:1, 3-18:1) + 1-acylglycerophosphocholine (18:1)  (endoplasmic reticulum membrane)
   Genes: A0A0A8L9M1_9SACH

296. PC (1-18:1, 2-18:1) diacylglycerol (1-16:0, 2-18:1) acyltransferase, ER membrane, EC 2.3.1.158
   diglyceride (1-16:0, 2-18:1) + phosphatidylcholine (1-18:1, 2-18:1) → triglyceride (1-16:0, 2-18:1, 3-18:1) + 1-acylglycerophosphocholine (18:1)  (endoplasmic reticulum membrane)
   Genes: A0A0A8L9M1_9SACH

297. PC (1-18:1, 2-18:1) diacylglycerol (1-16:1, 2-18:1) acyltransferase, ER membrane, EC 2.3.1.158
   diglyceride (1-16:1, 2-18:1) + phosphatidylcholine (1-18:1, 2-18:1) → triglyceride (1-16:1, 2-18:1, 3-18:1) + 1-acylglycerophosphocholine (18:1)  (endoplasmic reticulum membrane)
   Genes: A0A0A8L9M1_9SACH

298. PC (1-18:1, 2-18:1) diacylglycerol (1-18:0, 2-18:1) acyltransferase, ER membrane, EC 2.3.1.158
   diglyceride (1-18:0, 2-18:1) + phosphatidylcholine (1-18:1, 2-18:1) → triglyceride (1-18:0, 2-18:1, 3-18:1) + 1-acylglycerophosphocholine (18:1)  (endoplasmic reticulum membrane)
   Genes: A0A0A8L9M1_9SACH